One subsystem of Saccharomyces cerevisiae-M-839.6428285154686 (SandraCastilloPriego/CarveFungi), a genome-scale metabolic model of Saccharomyces cerevisiae: 6 reactions.
The model file names no subsystems; reactions are grouped by the subsystem or pathway that their identifiers have in BiGG, VMH, KEGG or MetaCyc, so a group may be only a fragment of its pathway.

- 2 ferricytochrome c + 15-cis-phytoene -> 2 ferrocytochrome c + all-trans-phytofluene in the cytosol. 15-cis-phytoene:acceptor oxidoreductase (1.3.99.28|1.3.99.29|1.3.99.30|1.3.99.31), no gene assigned.
- 2 ferricytochrome c + all-trans-phytofluene -> 2 ferrocytochrome c + all-trans-zeta-carotene in the cytosol. 15-cis-phytoene:acceptor oxidoreductase (1.3.99.28|1.3.99.29|1.3.99.30|1.3.99.31|1.3.5.5), no gene assigned.
- 2 ferricytochrome c + all-trans-zeta-carotene -> 2 ferrocytochrome c + neurosporene in the cytosol. zeta-Carotene, hydrogen-donor:oxygen oxidoreductase (1.3.5.6|1.3.99.26|1.3.99.28|1.3.99.30|1.3.99.31), no gene assigned.
- 2 ferricytochrome c + neurosporene -> lycopene + 2 ferrocytochrome c in the cytosol. Neurosporene, hydrogen-donor:oxygen oxidoreductase (1.3.5.6|1.3.99.26|1.3.99.30|1.3.99.31), no gene assigned.
- lycopene -> gamma-carotene in the cytosol. carotenoid beta-end group lyase (decyclizing) (5.5.1.19), no gene assigned.
- gamma-carotene -> beta-Carotene in the cytosol. carotenoid beta-end group lyase (decyclizing) (5.5.1.19), no gene assigned.

Subsystem: Carotenoid biosynthesis